46506.0 (lanl/friendlyNets): Glyoxylate and dicarboxylate metabolism
Organism: Bacteroides stercoris
4 reactions and 4 genes.
The model file names no subsystems; reactions are grouped by the subsystem or pathway that their identifiers have in BiGG, VMH, KEGG or MetaCyc, so a group may be only a fragment of its pathway.

- 4-Hydroxy-2-oxoglutarate ⇌ Glyoxalate + Pyruvate in the cytosol. 4-hydroxy-2-oxoglutarate glyoxylate-lyase (pyruvate-forming) (EC 4.1.3.16, 4.1.3.42), encoded by UBE41993.1 and UBE41993.1.
- H2O + 10-Formyltetrahydrofolate → Formate + H+ + Tetrahydrofolate in the cytosol. 10-Formyltetrahydrofolate amidohydrolase (EC 3.5.1.10), encoded by UBE42155.1.
- 2-Phosphoglycolate + H2O → Glycolate + Phosphate in the cytosol. 2-Phosphoglycolate phosphohydrolase (EC 3.1.3.18), encoded by UBE42738.1 or UBE41047.1.
- O2 + Glycolate → H2O2 + Glyoxalate in the cytosol. Glycolate:oxygen 2-oxidoreductase (EC 1.1.3.15), no gene assigned.